AGORA2 Staphylococcus aureus subsp aureus 21232: Glycolysis/gluconeogenesis
Organism: Staphylococcus aureus subsp aureus 21232
33 reactions and 32 genes.

- H2O + Salicin 6-phosphate → 2-(Hydroxymethyl)phenol + D-Glucose 6-phosphate in the cytosol. 6-phospho-beta-glucosidase (EC 3.2.1.86), encoded by SA21232_RS15405.
- D-Glucose 6-phosphate ⇌ beta-D-glucose 6-phosphate in the cytosol. alpha-D-Glucose 6-phosphate ketol-isomerase (EC 5.3.1.9), encoded by SA21232_RS07395.
- beta-D-glucose 6-phosphate ⇌ D-Fructose 6-phosphate in the cytosol. beta-D-Glucose 6-phosphate ketol-isomerase (EC 5.3.1.9), encoded by SA21232_RS07395.
- ATP + D-Fructose 6-phosphate → ADP + D-Fructose 1,6-bisphosphate + H+ in the cytosol. Phosphofructokinase (EC 2.7.1.11), encoded by 904737.3.827_22.peg.
- D-Fructose 1,6-bisphosphate ⇌ Dihydroxyacetone phosphate + Glyceraldehyde 3-phosphate in the cytosol. Fructose-Bisphosphate Aldolase (EC 4.1.2.13), encoded by 904737.3.1641_4.peg or 904737.3.1934_5.peg.
- Dihydroxyacetone phosphate ⇌ Glyceraldehyde 3-phosphate in the cytosol. Triose-Phosphate Isomerase (EC 5.3.1.1), encoded by 904737.3.1035_45.peg.
- Glyceraldehyde 3-phosphate + NAD+ + phosphate ⇌ 3-Phospho-D-glyceroyl phosphate + H+ + NADH in the cytosol. Glyceraldehyde-3-Phosphate Dehydrogenase (EC 1.2.1.12, 1.2.1.59), no gene assigned.
- 3-Phospho-D-glyceroyl phosphate + H2O → 3-Phospho-D-glycerate + H+ + phosphate in the cytosol. Acylphosphatase (EC 3.6.1.7), encoded by SA21232_RS04095.
- 3-Phospho-D-glycerate + ATP ⇌ 3-Phospho-D-glyceroyl phosphate + ADP in the cytosol. Phosphoglycerate Kinase (EC 2.7.2.3), encoded by 904737.3.1036_30.peg.
- Glyceraldehyde 3-phosphate + NADP+ + phosphate ⇌ 3-Phospho-D-glyceroyl phosphate + H+ + NADPH in the cytosol. D-Glyceraldehyde-3-phosphate:NADP+ oxidoreductase(phosphorylating) (EC 1.2.1.13, 1.2.1.59), encoded by 904737.3.2391_12.peg.
- D-Glycerate 2-phosphate ⇌ 3-Phospho-D-glycerate in the cytosol. Phosphoglycerate Mutase (EC 5.4.2.1, 5.4.2.11, 5.4.2.12), encoded by 904737.3.1034_34.peg or 904737.3.2521_33.peg.
- D-Fructose 1,6-bisphosphate + H2O → D-Fructose 6-phosphate + phosphate in the cytosol. Fructose-Bisphosphatase (EC 3.1.3.11), encoded by 904737.3.1551_9.peg.
- D-Glucose 6-phosphate ⇌ D-Fructose 6-phosphate in the cytosol. Glucose-6-Phosphate Isomerase (EC 5.3.1.9), encoded by 904737.3.680_27.peg.
- D-Glucose 1-phosphate ⇌ D-Glucose 6-phosphate in the cytosol. Phosphoglucomutase (EC 5.4.2.2, 5.4.2.5, 5.4.2.8), no gene assigned.
- H2O + Salicin 6-phosphate → 2-(Hydroxymethyl)phenol + beta-D-glucose 6-phosphate in the cytosol. Salicin 6 phosphate glucohydrolase (EC 3.2.1.86), encoded by SA21232_RS15405.
- Arbutin 6-phosphate + H2O → D-Glucose 6-phosphate + Hydroquinone in the cytosol. Arbutin 6-phosphate glucohydrolase (EC 3.2.1.86), encoded by SA21232_RS15405.
- Arbutin 6-phosphate + H2O → beta-D-glucose 6-phosphate + Hydroquinone in the cytosol. Arbutin 6-phosphate glucohydrolase (EC 3.2.1.86), encoded by SA21232_RS15405.
- Ethanol + NAD+ ⇌ Acetaldehyde + H+ + NADH in the cytosol. alcohol dehydrogenase (ethanol) (EC 1.1.1.1, 1.1.1.71), encoded by SA21232_RS15945 or SA21232_RS10990.
- Acetaldehyde + H2O + NAD+ → Acetate + 2 H+ + NADH in the cytosol. Aldehyde Dehydrogenase (Acetaldehyde, NAD) (EC 1.2.1.3, 1.2.1.5), encoded by SA21232_RS16060 or SA21232_RS13710.
- Acetate + ATP + CoA → Acetyl-CoA + AMP + Diphosphate in the cytosol. Acetyl Coenzyme A Synthetase (EC 6.2.1.1), encoded by SA21232_RS08290.
- S-Acetyldihydrolipoamide + CoA ⇌ Acetyl-CoA + dihydrolipoamide in the cytosol. pyruvate dehydrogenase (dihydrolipoamide) reversible (EC 2.3.1.12), encoded by SA21232_RS06755.
- dihydrolipoamide + NAD+ → H+ + lipoamide + NADH in the cytosol. pyruvate dehydrogenase (dihydrolipoamide dehydrogenase) (EC 1.8.1.4), encoded by SA21232_RS14460 or SA21232_RS06750 or SA21232_RS11090.
- Acetaldehyde + Thiamine diphosphate ⇌ Hydroxy ethyl Thiamin diphosphate in the cytosol. Thiamin diphosphate carboxylase, encoded by SA21232_RS15760.
- D-Glyceraldehyde + H2O + NAD+ → D-glycerate + 2 H+ + NADH in the cytosol. aldehyde dehydrogenase D glyceraldehyde NAD, encoded by SA21232_RS13710 or SA21232_RS16060.
- 6-Phospho-beta-D-glucosyl-(1,4)-D-glucose + H2O → D-Glucose 6-phosphate + D-glucose in the cytosol. 6-phospho-beta-glucosidase (EC 3.2.1.86), encoded by SA21232_RS15405.
- beta D-glucose ⇌ D-glucose in the cytosol. aldose 1-epimerase (glucose), reversible (EC 5.1.3.3), encoded by SA21232_RS13300.
- ATP + D-glucose → ADP + D-Glucose 6-phosphate + H+ in the cytosol. Hexokinase (D-Glucose:ATP) (EC 2.7.1.1, 2.7.1.2), encoded by SA21232_RS14600.
- D-Glycerate 2-phosphate ⇌ H2O + Phosphoenolpyruvate in the cytosol. Enolase (EC 4.2.1.11), encoded by 904737.3.1033_3.peg.
- ADP + H+ + Phosphoenolpyruvate → ATP + Pyruvate in the cytosol. Pyruvate Kinase (EC 2.7.1.40), encoded by 904737.3.826_36.peg.
- L-lactate + NAD+ ⇌ H+ + NADH + Pyruvate in the cytosol. L-Lactate Dehydrogenase (EC 1.1.1.27), encoded by SA21232_RS12260 or SA21232_RS15530.
- ATP + D-Fructose 1-phosphate → ADP + D-Fructose 1,6-bisphosphate + H+ in the cytosol. fructose-1-phosphate kinase (EC 2.7.1.56), encoded by SA21232_RS12610 and SA21232_RS14930.
- ATP + beta D-glucose → ADP + beta-D-glucose 6-phosphate + H+ in the cytosol. ATPD-glucose 6-phosphotransferase (EC 2.7.1.1), encoded by SA21232_RS14600.
- ATP + D-Tagatose 6-phosphate → ADP + H+ + D-Tagatose 1,6-biphosphate in the cytosol. Phosphofructokinase (EC 2.7.1.11), encoded by (SA21232_RS14930 and SA21232_RS12610) or SA21232_RS08115.

Genes: SA21232_RS15405, SA21232_RS08290, SA21232_RS04095, SA21232_RS15945, SA21232_RS10990, SA21232_RS16060, SA21232_RS13710, 904737.3.1033_3.peg, 904737.3.1641_4.peg, 904737.3.1934_5.peg, 904737.3.1551_9.peg, SA21232_RS12610, SA21232_RS14930, SA21232_RS07395, SA21232_RS13300, 904737.3.2391_12.peg, SA21232_RS14600, SA21232_RS12260, SA21232_RS15530, SA21232_RS06755, SA21232_RS14460, SA21232_RS06750, SA21232_RS11090, 904737.3.827_22.peg, SA21232_RS08115, 904737.3.680_27.peg, 904737.3.1036_30.peg, 904737.3.1034_34.peg, 904737.3.2521_33.peg, 904737.3.826_36.peg, SA21232_RS15760, 904737.3.1035_45.peg